Pathway: Exopolysaccharide biosynthesis - Yersinia pestis Harbin 35 (biovar Medievalis)
KEGG pathway yph00543
Organism: Yersinia pestis Harbin 35 (biovar Medievalis) (Prokaryotes > Bacteria > Enterobacteria > Yersinia)
Projected from a reference pathway through KEGG orthologs, so not all of it need apply to this organism.
Class: Metabolism > Glycan biosynthesis and metabolism

## Genes
* rfe (YPC_0356): Undecaprenyl-phosphate alpha-N-acetylglucosaminyl 1-phosphate transferase [K02851; EC 2.7.8.33, 2.7.8.35]
* rffM (YPC_0367): putative UDP-N-acetyl-D-mannosaminuronic acid transferase [K02852; EC 2.4.1.180]
* YPC_0365: 4-alpha-L-fucosyltransferase [K12582; EC 2.4.1.325]
* cysE (YPC_0230): serine acetyltransferase [K00640; EC 2.3.1.30]
